AGORA2 Salmonella enterica subsp enterica serovar Dublin str HWS51: genome-scale metabolic model of Salmonella enterica subsp enterica serovar Dublin str HWS51 (version 2.01)
AGORA2 reconstructs the metabolism of human-associated microbes: drafts from KBase/ModelSEED refined with the DEMETER pipeline (Heinken et al. 2023, PMID 36658342).

The model has 1919 reactions, 1560 metabolites and 946 genes. Metabolites by compartment: cytosol 1160, extracellular space 200, periplasm 200.

Subsystems (reactions, genes):
- Transport, periplasmatic: 430, 0
- Exchange/demand reaction: 219, 103
- Glycerophospholipid metabolism: 189, 25
- Fatty acid synthesis: 126, 8
- Nucleotide interconversion: 75, 43
- Glycolysis/gluconeogenesis: 36, 36
- Vitamin B12 metabolism: 36, 28
- Cell wall biosynthesis: 35, 23
- Arginine and proline metabolism: 33, 31
- Valine, leucine, and isoleucine metabolism: 31, 34
- Reactions with no subsystem: 31, 18
- Lipopolysaccharide biosynthesis: 30, 22
- Pentose phosphate pathway: 28, 27
- Ubiquinone and other terpenoid-quinone biosynthesis: 24, 17
- Pyruvate metabolism: 24, 33
- Pyrimidine synthesis: 23, 17
- Citric acid cycle: 22, 35
- Folate metabolism: 22, 17
- Starch and sucrose metabolism: 21, 14
- Methionine and cysteine metabolism: 20, 24
- Fructose and mannose metabolism: 19, 20
- Peptide metabolism: 18, 7
- Glycine, serine, alanine, and threonine metabolism: 18, 24
- NAD metabolism: 18, 18
- Biotin metabolism: 17, 9
- Histidine metabolism: 17, 14
- Pentose and glucuronate interconversions: 16, 18
- Aminosugar metabolism: 16, 16
- Lysine metabolism: 15, 12
- Terpenoid backbone biosynthesis: 15, 9
- Tyrosine metabolism: 14, 17
- Purine catabolism: 13, 13
- Purine synthesis: 13, 12
- Thiamine metabolism: 13, 14
- Vitamin B2 metabolism: 13, 14
- Vitamin B6 metabolism: 12, 14
- Drug metabolism: 12, 4
- CoA synthesis: 12, 11
- Pyrimidine catabolism: 12, 9
- Propanoate metabolism: 11, 17
- Phenylalanine metabolism: 11, 21
- Glyoxylate and dicarboxylate metabolism: 11, 20
- Butanoate metabolism: 10, 10
- Fatty acid oxidation: 10, 7
- Alanine and aspartate metabolism: 10, 18
- Glutamate metabolism: 9, 13
- Tryptophan metabolism: 9, 12
- Heme synthesis: 9, 8
- Galactose metabolism: 9, 10
- Glutathione metabolism: 8, 12
- Urea cycle: 7, 10
- Ascorbate and aldarate metabolism: 6, 4
- Sulfur metabolism: 6, 8
- Unassigned: 6, 13
- Others: 5, 6
- Beta-alanine metabolism: 4, 3
- Nucleotide salvage pathway: 4, 4
- Cholesterol metabolism: 4, 3
- Tetrahydrobiopterin metabolism: 3, 2
- Plant polysaccharide degradation: 3, 1
- Inositol phosphate metabolism: 3, 1
- Nitrogen metabolism: 3, 2
- ROS detoxification: 3, 7
- Biosynthesis of siderophore group nonribosomal peptides: 2, 2
- Nucleotide sugar metabolism: 2, 5
- tRNA Charging: 2, 2
- Carbon fixation pathways in prokaryotes: 1, 2
- Phosphonate and phosphinate metabolism: 1, 1
- Aminobenzoate degradation: 1, 1
- Transport, extracellular: 1, 0
- Miscellaneous: 1, 2
- Squalene and cholesterol synthesis: 1, 1
- Aminophosphonate metabolism: 1, 1
- Oxidative phosphorylation: 1, 1
- Lipoate metabolism: 1, 2
- Selenoamino acid metabolism: 1, 1
- Naphthalene degradation: 1, 1